Cardiolipin Biosynthesis CL(18:1(11Z)/16:0/22:5(7Z,10Z,13Z,16Z,19Z)/16:0) (SMP0069907, PW070921)

Organism: Mus musculus
Category: Metabolite Pathway / Metabolic
Propagated by homology from SMP0028449

Description:
Cardiolipin (CL) is an important component of the inner mitochondrial membrane where it constitutes about 20% of the total lipid composition. It is essential for the optimal function of numerous enzymes that are involved in mitochondrial energy metabolism (Wikipedia). Cardiolipin biosynthesis occurs mainly in the mitochondria, but there also exists an alternative synthesis route for CDP-diacylglycerol that takes place in the endoplasmic reticulum. This second route may supplement this pathway. All membrane-localized enzymes are coloured dark green in the image. First, dihydroxyacetone phosphate (or glycerone phosphate) from glycolysis is used by the cytosolic enzyme glycerol-3-phosphate dehydrogenase [NAD(+)] to synthesize sn-glycerol 3-phosphate. Second, the mitochondrial outer membrane enzyme glycerol-3-phosphate acyltransferase esterifies an acyl-group to the sn-1 position of sn-glycerol 3-phosphate to form 1-acyl-sn-glycerol 3-phosphate (lysophosphatidic acid or LPA). Third, the enzyme 1-acyl-sn-glycerol-3-phosphate acyltransferase converts LPA into phosphatidic acid (PA or 1,2-diacyl-sn-glycerol 3-phosphate) by esterifying an acyl-group to the sn-2 position of the glycerol backbone. PA is then transferred to the inner mitochondrial membrane to continue cardiolipin synthesis. Fourth, magnesium-dependent phosphatidate cytidylyltransferase catalyzes the conversion of PA into CDP-diacylglycerol. Fifth, CDP-diacylglycerol--glycerol-3-phosphate 3-phosphatidyltransferase synthesizes phosphatidylglycerophosphate (PGP). Sixth, phosphatidylglycerophosphatase and protein-tyrosine phosphatase dephosphorylates PGP to form phosphatidylglycerol (PG). Last, cardiolipin synthase catalyzes the synthesis of cardiolipin by transferring a phosphatidyl group from a second CDP-diacylglycerol to PG. It requires a divalent metal cation cofactor.

Proteins:
Glycerol-3-phosphate acyltransferase 1, mitochondrial (Gpam, Q61586); Phosphatidylglycerophosphatase and protein-tyrosine phosphatase 1 (Ptpmt1, Q66GT5); CDP-diacylglycerol--glycerol-3-phosphate 3-phosphatidyltransferase, mitochondrial (Pgs1, Q8BHF7); Phosphatidate cytidylyltransferase 2 (Cds2, Q99L43); 1-acyl-sn-glycerol-3-phosphate acyltransferase epsilon (Agpat5, Q9D1E8); Cardiolipin synthase (CMP-forming) (Crls1, Q80ZM8); Glycerol-3-phosphate dehydrogenase [NAD(+)], cytoplasmic (Gpd1, P13707)

Metabolites:
CDP-DG(18:1(11Z)/16:0); CDP-DG(22:5(7Z,10Z,13Z,16Z,19Z)/16:0); CL(18:1(11Z)/16:0/22:5(7Z,10Z,13Z,16Z,19Z)/16:0); Coenzyme A; Cytidine monophosphate; Cytidine triphosphate; Dihydroxyacetone phosphate; Glycerol 3-phosphate; Hydrogen Ion; LPA(18:1(11Z)/0:0); NAD; NADH; PA(18:1(11Z)/16:0); PG(18:1(11Z)/16:0); PGP(18:1(11Z)/16:0); Palmityl-CoA; Phosphate; Pyrophosphate; Water; cis-Vaccenoyl-CoA

Reactions:
1. NADH + Dihydroxyacetone phosphate + Hydrogen Ion => NAD + Glycerol 3-phosphate; enzyme: Glycerol-3-phosphate dehydrogenase [NAD(+)], cytoplasmic (Gpd1)
2. Glycerol 3-phosphate + cis-Vaccenoyl-CoA => Coenzyme A + LPA(18:1(11Z)/0:0); enzyme: Glycerol-3-phosphate acyltransferase 1, mitochondrial (Gpam)
3. Palmityl-CoA + LPA(18:1(11Z)/0:0) => Coenzyme A + PA(18:1(11Z)/16:0); enzyme: 1-acyl-sn-glycerol-3-phosphate acyltransferase epsilon (Agpat5)
4. Transport: PA(18:1(11Z)/16:0) [Mitochondrial Outer Membrane] => PA(18:1(11Z)/16:0) [Mitochondrial Inner Membrane]
5. Cytidine triphosphate + PA(18:1(11Z)/16:0) => CDP-DG(18:1(11Z)/16:0) + Pyrophosphate; enzyme: Phosphatidate cytidylyltransferase 2 (Cds2); EC 2.7.7.41
6. CDP-DG(18:1(11Z)/16:0) + Glycerol 3-phosphate => Cytidine monophosphate + PGP(18:1(11Z)/16:0); enzyme: CDP-diacylglycerol--glycerol-3-phosphate 3-phosphatidyltransferase, mitochondrial (Pgs1); EC 2.7.8.5
7. Water + PGP(18:1(11Z)/16:0) => PG(18:1(11Z)/16:0) + Phosphate; enzyme: Phosphatidylglycerophosphatase and protein-tyrosine phosphatase 1 (Ptpmt1)
8. PG(18:1(11Z)/16:0) + CDP-DG(22:5(7Z,10Z,13Z,16Z,19Z)/16:0) => Cytidine monophosphate + CL(18:1(11Z)/16:0/22:5(7Z,10Z,13Z,16Z,19Z)/16:0); enzyme: Cardiolipin synthase (CMP-forming) (Crls1)

Linked pathways:
Glycolysis via Dihydroxyacetone phosphate

References:
PMID 22409430